# Nucleotide metabolism - Candidatus Azobacteroides pseudotrichonymphae
KEGG pathway aps01232
Organism: Candidatus Azobacteroides pseudotrichonymphae (Prokaryotes > Bacteria > Bacteroidota > Azobacteroides)
The steps and any description are KEGG's general ones. This genome's genes are matched to them by orthology.
Class: Pathway map

## Guanine ribonucleotide biosynthesis, IMP => GDP,GTP (module M00050, complete in this genome)
1) IMP => Xanthosine 5'-phosphate. IMP + NAD+ + H2O <=> Xanthosine 5'-phosphate + NADH + H+ (R01130, EC 1.1.1.205). Catalysed by IMP dehydrogenase: CFPG_756.
2) Xanthosine 5'-phosphate => GMP. ATP + Xanthosine 5'-phosphate + Ammonia <=> AMP + Diphosphate + GMP (R01230, EC 6.3.5.2). Catalysed by GMP synthase (glutamine-hydrolysing): CFPG_572. Alternatively: ATP + Xanthosine 5'-phosphate + L-Glutamine + H2O <=> AMP + Diphosphate + GMP + L-Glutamate (R01231, EC 6.3.5.2). Catalysed by GMP synthase (glutamine-hydrolysing): CFPG_572.
3) GMP <=> GDP. ATP + GMP <=> ADP + GDP (R00332, EC 2.7.4.8). Catalysed by guanylate kinase: CFPG_402.
4) GDP <=> GTP. ATP + GDP <=> ADP + GTP (R00330, EC 2.7.4.6). Catalysed by nucleoside-diphosphate kinase: CFPG_120.

## Pyrimidine ribonucleotide biosynthesis, UMP => UDP/UTP,CDP/CTP (module M00052, complete in this genome)
1) UMP <=> UDP. ATP + UMP <=> ADP + UDP (R00158, EC 2.7.4.22). Catalysed by uridylate kinase: CFPG_753.
2) UDP <=> UTP. ATP + UDP <=> ADP + UTP (R00156, EC 2.7.4.6). Catalysed by nucleoside-diphosphate kinase: CFPG_120.
3) UTP => CTP. ATP + UTP + Ammonia <=> ADP + Orthophosphate + CTP (R00571, EC 6.3.4.2). Catalysed by CTP synthase: CFPG_167. Alternatively: ATP + UTP + L-Glutamine + H2O <=> ADP + Orthophosphate + CTP + L-Glutamate (R00573, EC 6.3.4.2). Catalysed by CTP synthase: CFPG_167.
4) CTP <=> CDP. ATP + CDP <=> ADP + CTP (R00570, EC 2.7.4.6). Catalysed by nucleoside-diphosphate kinase: CFPG_120.

## Adenine ribonucleotide biosynthesis, IMP => ADP,ATP (module M00049, complete in this genome)
1) IMP => N6-(1,2-Dicarboxyethyl)-AMP. GTP + IMP + L-Aspartate <=> GDP + Orthophosphate + N6-(1,2-Dicarboxyethyl)-AMP (R01135, EC 6.3.4.4). Catalysed by adenylosuccinate synthase: CFPG_404.
2) N6-(1,2-Dicarboxyethyl)-AMP => AMP. N6-(1,2-Dicarboxyethyl)-AMP <=> Fumarate + AMP (R01083, EC 4.3.2.2). Catalysed by adenylosuccinate lyase: CFPG_568.
3) AMP <=> ADP. ATP + AMP <=> 2 ADP (R00127, EC 2.7.4.3). Catalysed by adenylate kinase: CFPG_466.
4) ADP <=> ATP. ATP + NDP <=> ADP + Nucleoside triphosphate (R00331, EC 2.7.4.6). Catalysed by nucleoside-diphosphate kinase: CFPG_120.

## Deoxyribonucleotide biosynthesis, ADP/GDP/CDP/UDP => dATP/dGTP/dCTP/dUTP (module M00053, partly present)
1) ADP => dADP. dADP + Thioredoxin disulfide + H2O <=> Thioredoxin + ADP (R02017, EC 1.17.4.1). Catalysed by ribonucleoside-diphosphate reductase alpha chain: CFPG_623.
2) dADP <=> dATP. ATP + dADP <=> ADP + dATP (R01137, EC 2.7.4.6). Catalysed by nucleoside-diphosphate kinase: CFPG_120.
3) New starting compound: GDP => dGDP. dGDP + Thioredoxin disulfide + H2O <=> GDP + Thioredoxin (R02019, EC 1.17.4.1). Catalysed by ribonucleoside-diphosphate reductase alpha chain: CFPG_623.
4) dGDP <=> dGTP. ATP + dGDP <=> ADP + dGTP (R01857, EC 2.7.4.6). Catalysed by nucleoside-diphosphate kinase: CFPG_120.
5) New starting compound: CDP => dCDP. dCDP + Thioredoxin disulfide + H2O <=> Thioredoxin + CDP (R02024, EC 1.17.4.1). Catalysed by ribonucleoside-diphosphate reductase alpha chain: CFPG_623.
6) dCDP <=> dCTP. ATP + dCDP <=> ADP + dCTP (R02326, EC 2.7.4.6). Catalysed by nucleoside-diphosphate kinase: CFPG_120.
7) New starting compound: UDP <=> dUDP. dUDP + Thioredoxin disulfide + H2O <=> Thioredoxin + UDP (R02018, EC 1.17.4.1). Catalysed by ribonucleoside-diphosphate reductase alpha chain: CFPG_623.
8) dUDP <=> dUTP. ATP + dUDP <=> ADP + dUTP (R02331, EC 2.7.4.6). Catalysed by nucleoside-diphosphate kinase: CFPG_120.

## Pyrimidine deoxyribonucleotide biosynthesis, UDP => dTTP (module M00938, partly present)
1) UDP <=> dUDP. Reaction R02018 (CFPG_623), as in step 7 of module M00053.
2) dUDP <=> dUTP. Reaction R02331 (CFPG_120), as in step 8 of module M00053.
3) dUTP => dUMP. dUTP + H2O <=> dUMP + Diphosphate (R02100, EC 3.6.1.23). Catalysed by dUTP diphosphatase: CFPG_184.
4) dUMP => dTMP. dUMP + 5,10-Methylenetetrahydrofolate <=> Dihydrofolate + dTMP (R02101, EC 2.1.1.45). Catalysed by thymidylate synthase: CFPG_510.
5) dTMP => dTDP. Reaction R02094. No gene is listed for this step.
6) dTDP <=> dTTP. ATP + dTDP <=> ADP + dTTP (R02093, EC 2.7.4.6). Catalysed by nucleoside-diphosphate kinase: CFPG_120.

## Guanine ribonucleotide degradation, GMP => Urate (module M00959, partly present)
1) GMP => Guanosine. GMP + H2O <=> Guanosine + Orthophosphate (R01227, EC 3.1.3.5). Catalysed by 5'/3'-nucleotidase: CFPG_614.
2) Guanosine <=> Guanine. Guanosine + Orthophosphate <=> Guanine + alpha-D-Ribose 1-phosphate (R02147, EC 2.4.2.1). Catalysed by purine-nucleoside phosphorylase: CFPG_445.
3) Guanine => Xanthine. Reaction R01676. No gene is listed for this step.
4) Xanthine => Urate. Reaction R02103 or R02107. No gene is listed for this step.

## Further reactions
- IMP => Inosine. IMP + H2O <=> Inosine + Orthophosphate (R01126, EC 3.1.3.5). Catalysed by 5'/3'-nucleotidase: CFPG_614.
- AMP => Adenosine. AMP + H2O <=> Adenosine + Orthophosphate (R00183, EC 3.1.3.5). Catalysed by 5'/3'-nucleotidase: CFPG_614.
- Inosine <=> Hypoxanthine. Inosine + Orthophosphate <=> Hypoxanthine + alpha-D-Ribose 1-phosphate (R01863, EC 2.4.2.1). Catalysed by purine-nucleoside phosphorylase: CFPG_445.
- Hypoxanthine => IMP. IMP + Diphosphate <=> Hypoxanthine + 5-Phospho-alpha-D-ribose 1-diphosphate (R01132, EC 2.4.2.8). Catalysed by hypoxanthine phosphoribosyltransferase: CFPG_467.
- dGMP => Deoxyguanosine. dGMP + H2O <=> Deoxyguanosine + Orthophosphate (R01968, EC 3.1.3.5). Catalysed by 5'/3'-nucleotidase: CFPG_614.
- Deoxyguanosine <=> Guanine. Deoxyguanosine + Orthophosphate <=> Guanine + 2-Deoxy-D-ribose 1-phosphate (R01969, EC 2.4.2.1). Catalysed by purine-nucleoside phosphorylase: CFPG_445.
- Guanine => GMP. GMP + Diphosphate <=> Guanine + 5-Phospho-alpha-D-ribose 1-diphosphate (R01229, EC 2.4.2.8). Catalysed by hypoxanthine phosphoribosyltransferase: CFPG_467.
- dGMP <=> dGDP. ATP + dGMP <=> ADP + dGDP (R02090, EC 2.7.4.8). Catalysed by guanylate kinase: CFPG_402.
- UMP => Uridine. UMP + H2O <=> Uridine + Orthophosphate (R00963, EC 3.1.3.5). Catalysed by 5'/3'-nucleotidase: CFPG_614.
- CMP => Cytidine. CMP + H2O <=> Cytidine + Orthophosphate (R00511, EC 3.1.3.5). Catalysed by 5'/3'-nucleotidase: CFPG_614.
- dUMP => Deoxyuridine. dUMP + H2O <=> Deoxyuridine + Orthophosphate (R02102, EC 3.1.3.5). Catalysed by 5'/3'-nucleotidase: CFPG_614.
- dCMP => Deoxycytidine. dCMP + H2O <=> Deoxycytidine + Orthophosphate (R01664, EC 3.1.3.5). Catalysed by 5'/3'-nucleotidase: CFPG_614.
- dTMP => Thymidine. dTMP + H2O <=> Thymidine + Orthophosphate (R01569, EC 3.1.3.5). Catalysed by 5'/3'-nucleotidase: CFPG_614.
- Adenosine <=> Adenine. Adenosine + Orthophosphate <=> Adenine + alpha-D-Ribose 1-phosphate (R01561, EC 2.4.2.1). Catalysed by purine-nucleoside phosphorylase: CFPG_445.
- Xanthine => Xanthosine 5'-phosphate. Xanthosine 5'-phosphate + Diphosphate <=> Xanthine + 5-Phospho-alpha-D-ribose 1-diphosphate (R02142, EC 2.4.2.8). Catalysed by hypoxanthine phosphoribosyltransferase: CFPG_467.
- Xanthosine 5'-phosphate => Xanthosine. Xanthosine 5'-phosphate + H2O <=> Xanthosine + Orthophosphate (R02719, EC 3.1.3.5). Catalysed by 5'/3'-nucleotidase: CFPG_614.
- Xanthosine <=> Xanthine. Xanthosine + Orthophosphate <=> Xanthine + alpha-D-Ribose 1-phosphate (R02297, EC 2.4.2.1). Catalysed by purine-nucleoside phosphorylase: CFPG_445.
- XTP => Xanthosine 5'-phosphate. XTP + H2O <=> Xanthosine 5'-phosphate + Diphosphate (R02720, EC 3.6.1.66). Catalysed by XTP/dITP diphosphohydrolase: CFPG_594.
- dIDP <=> dITP. ATP + dIDP <=> ADP + dITP (R03530, EC 2.7.4.6). Catalysed by nucleoside-diphosphate kinase: CFPG_120.
- dITP => 2'-Deoxyinosine 5'-phosphate. dITP + H2O <=> 2'-Deoxyinosine 5'-phosphate + Diphosphate (R03531, EC 3.6.1.66). Catalysed by XTP/dITP diphosphohydrolase: CFPG_594.
- 2'-Deoxyinosine 5'-phosphate => Deoxyinosine. 2'-Deoxyinosine 5'-phosphate + H2O <=> Deoxyinosine + Orthophosphate (R12958, EC 3.1.3.5). Catalysed by 5'/3'-nucleotidase: CFPG_614.
- Deoxyinosine <=> Hypoxanthine. Deoxyinosine + Orthophosphate <=> Hypoxanthine + 2-Deoxy-D-ribose 1-phosphate (R02748, EC 2.4.2.1). Catalysed by purine-nucleoside phosphorylase: CFPG_445.
- IDP <=> ITP. ATP + IDP <=> ADP + ITP (R00722, EC 2.7.4.6). Catalysed by nucleoside-diphosphate kinase: CFPG_120.
- dAMP <=> dADP. ATP + dAMP <=> ADP + dADP (R01547, EC 2.7.4.3). Catalysed by adenylate kinase: CFPG_466.
- dAMP => Deoxyadenosine. dAMP + H2O <=> Deoxyadenosine + Orthophosphate (R02088, EC 3.1.3.5). Catalysed by 5'/3'-nucleotidase: CFPG_614.
- Deoxyadenosine <=> Adenine. Deoxyadenosine + Orthophosphate <=> Adenine + 2-Deoxy-D-ribose 1-phosphate (R02557, EC 2.4.2.1). Catalysed by purine-nucleoside phosphorylase: CFPG_445.

## Modules complete in this genome
- Adenine ribonucleotide biosynthesis, IMP => ADP,ATP (M00049)
- Guanine ribonucleotide biosynthesis, IMP => GDP,GTP (M00050)
- Pyrimidine ribonucleotide biosynthesis, UMP => UDP/UTP,CDP/CTP (M00052)
